CFT073 (PaulineGHG/aucomana): ethanolamine utilization
Organism: an organism or community that the file does not name
5 reactions and 20 genes.

1. Acetate kinase (ACETATEKIN-RXN)
   ATP + acetate <-> ADP + acetyl phosphate  (cytosol)
   Genes: (c4530) or (c2838)

2. Phosphate acetyltransferase (PHOSACETYLTRANS-RXN)
   phosphate + acetyl-CoA <-> coenzyme A + acetyl phosphate  (cytosol)
   Genes: (c2983) or (c2840) or (c2988)

3. Alcohol dehydrogenase, propanol-preferring (ALCOHOL-DEHYDROG-RXN)
   ethanol + NAD+ <-> acetaldehyde + NADH + H+  (cytosol)
   Genes: (c4828) or (c4524) or (c1705) or (c4410) or (c4009) or (c0447) or (c2978) or (c1911) or (c0762) or (c2978 and c4524) or (c0465) or (c0687)

4. acetaldehyde:NAD+ oxidoreductase (CoA-acetylating) (ACETALD-DEHYDROG-RXN)
   acetaldehyde + coenzyme A + NAD+ <-> H+ + acetyl-CoA + NADH  (cytosol)
   Genes: (c2980 and c4534) or (c1705)

5. Ethanolamine ammonia-lyase (ETHAMLY-RXN)
   ethanolamine -> acetaldehyde + ammonium  (cytosol)
   Genes: (c2975) or (c2974)

Genes: c2980, c4534, c1705, c4530, c2838, c4828, c4524, c4410, c4009, c0447, c2978, c1911, c0762, c0465, c0687, c2975, c2974, c2983, c2840, c2988